D-Glutamine and D-glutamate metabolism in Ligilactobacillus salivarius
Subsystem of Lactobacillus salivarius strain NCIMB8818 (Tjmoutinho/Lactobacillus), a genome-scale metabolic model of Ligilactobacillus salivarius. It holds 3 reactions and 3 genes.
The model file names no subsystems; reactions are grouped by the subsystem or pathway that their identifiers have in BiGG, VMH, KEGG or MetaCyc, so a group may be only a fragment of its pathway.

reaction | equation | compartment | EC | gene rule | PMID
rxn00193_c: glutamate racemase | L-Glutamate <=> D-Glutamate | cytosol | 5.1.1.3 | 1624__SBML_DOT.SBML_DOT__peg_._1881 or 1624__SBML_DOT.SBML_DOT__peg_._1901 | -
rxn02008_c: UDP-N-acetylmuramoyl-L-alanine:D-glutamate ligase(ADP-forming) | ATP + D-Glutamate + UDP-N-acetylmuramoyl-L-alanine => ADP + Phosphate + H+ + UDP-N-acetylmuramoyl-L-alanyl-D-glutamate | cytosol | 6.3.2.9 | 1624__SBML_DOT.SBML_DOT__peg_._118 | -
rxn02286_c: UDP-N-acetylmuramate:L-alanine ligase (ADP-forming) | ATP + L-Alanine + UDP-MurNAc => ADP + Phosphate + H+ + UDP-N-acetylmuramoyl-L-alanine | cytosol | 6.3.2.8 | - | -